A KEGG organism pathway
Organism: Corynebacterium urealyticum DSM 7111 (Prokaryotes > Bacteria > Actinomycetota > Corynebacterium)
Genes are placed on KEGG's reference pathway by orthology. The organism may not use every step.

## Reaction sequence 1
1. ADP => dADP. dADP + Thioredoxin disulfide + H2O <=> Thioredoxin + ADP (R02017, EC 1.17.4.1). Catalysed by ribonucleoside-diphosphate reductase alpha chain: nrdE (CU7111_1432); ribonucleoside-diphosphate reductase beta chain: nrdF2 (CU7111_0135), nrdF1 (CU7111_1430).
2. dADP <=> dATP. ATP + dADP <=> ADP + dATP (R01137, EC 2.7.4.6). Catalysed by nucleoside-diphosphate kinase: ndk (CU7111_1351).
3. New starting compound: GDP => dGDP. dGDP + Thioredoxin disulfide + H2O <=> GDP + Thioredoxin (R02019, EC 1.17.4.1). Catalysed by ribonucleoside-diphosphate reductase alpha chain: nrdE; ribonucleoside-diphosphate reductase beta chain: nrdF2, nrdF1.
4. dGDP <=> dGTP. ATP + dGDP <=> ADP + dGTP (R01857, EC 2.7.4.6). Catalysed by nucleoside-diphosphate kinase: ndk.
5. New starting compound: CDP => dCDP. dCDP + Thioredoxin disulfide + H2O <=> Thioredoxin + CDP (R02024, EC 1.17.4.1). Catalysed by ribonucleoside-diphosphate reductase alpha chain: nrdE; ribonucleoside-diphosphate reductase beta chain: nrdF2, nrdF1.
6. dCDP <=> dCTP. ATP + dCDP <=> ADP + dCTP (R02326, EC 2.7.4.6). Catalysed by nucleoside-diphosphate kinase: ndk.
7. New starting compound: UDP <=> dUDP. dUDP + Thioredoxin disulfide + H2O <=> Thioredoxin + UDP (R02018, EC 1.17.4.1). Catalysed by ribonucleoside-diphosphate reductase alpha chain: nrdE; ribonucleoside-diphosphate reductase beta chain: nrdF2, nrdF1.
8. dUDP <=> dUTP. ATP + dUDP <=> ADP + dUTP (R02331, EC 2.7.4.6). Catalysed by nucleoside-diphosphate kinase: ndk.

## Reaction sequence 2
1. UDP <=> dUDP. Reaction R02018 (nrdE, nrdF2, nrdF1), as in step 7 of reaction sequence 1.
2. dUDP <=> dUTP. Reaction R02331 (ndk), as in step 8 of reaction sequence 1.
3. dUTP => dUMP. dUTP + H2O <=> dUMP + Diphosphate (R02100, EC 3.6.1.23). Catalysed by dUTP diphosphatase: dut (CU7111_0892).
4. dUMP => dTMP. dUMP + 5,10-Methylenetetrahydrofolate <=> Dihydrofolate + dTMP (R02101, EC 2.1.1.45). Catalysed by thymidylate synthase: thyA (CU7111_1469). Alternatively: 5,10-Methylenetetrahydrofolate + dUMP + NADPH + H+ <=> Tetrahydrofolate + dTMP + NADP+ (R06613, EC 2.1.1.148). Catalysed by thymidylate synthase (FAD): CU7111_0847.
5. dTMP => dTDP. ATP + dTMP <=> ADP + dTDP (R02094, EC 2.7.4.9). Catalysed by dTMP kinase: tmk (CU7111_0472).
6. dTDP <=> dTTP. ATP + dTDP <=> ADP + dTTP (R02093, EC 2.7.4.6). Catalysed by nucleoside-diphosphate kinase: ndk.

## Reaction sequence 3
1. IMP => Xanthosine 5'-phosphate. IMP + NAD+ + H2O <=> Xanthosine 5'-phosphate + NADH + H+ (R01130, EC 1.1.1.205). Catalysed by IMP dehydrogenase: guaB1 (CU7111_0389), guaB2 (CU7111_0390).
2. Xanthosine 5'-phosphate => GMP. ATP + Xanthosine 5'-phosphate + Ammonia <=> AMP + Diphosphate + GMP (R01230, EC 6.3.5.2). Catalysed by GMP synthase (glutamine-hydrolysing): guaA (CU7111_0394). Alternatively: ATP + Xanthosine 5'-phosphate + L-Glutamine + H2O <=> AMP + Diphosphate + GMP + L-Glutamate (R01231, EC 6.3.5.2). Catalysed by GMP synthase (glutamine-hydrolysing): guaA.
3. GMP <=> GDP. ATP + GMP <=> ADP + GDP (R00332, EC 2.7.4.8). Catalysed by guanylate kinase: gmk (CU7111_0956).
4. GDP <=> GTP. ATP + GDP <=> ADP + GTP (R00330, EC 2.7.4.6). Catalysed by nucleoside-diphosphate kinase: ndk.

## Reaction sequence 4
1. IMP => N6-(1,2-Dicarboxyethyl)-AMP. GTP + IMP + L-Aspartate <=> GDP + Orthophosphate + N6-(1,2-Dicarboxyethyl)-AMP (R01135, EC 6.3.4.4). Catalysed by adenylosuccinate synthase: purA (CU7111_1718).
2. N6-(1,2-Dicarboxyethyl)-AMP => AMP. N6-(1,2-Dicarboxyethyl)-AMP <=> Fumarate + AMP (R01083, EC 4.3.2.2). Catalysed by adenylosuccinate lyase: purB (CU7111_1570).
3. AMP <=> ADP. ATP + AMP <=> 2 ADP (R00127, EC 2.7.4.3). Catalysed by adenylate kinase: adk (CU7111_0350).
4. ADP <=> ATP. ATP + NDP <=> ADP + Nucleoside triphosphate (R00331, EC 2.7.4.6). Catalysed by nucleoside-diphosphate kinase: ndk.

## Reaction sequence 5 (genes listed for only part of it)
1. UMP <=> UDP. ATP + UMP <=> ADP + UDP (R00158, EC 2.7.4.22). Catalysed by uridylate kinase: pyrH (CU7111_0806).
2. UDP <=> UTP. ATP + UDP <=> ADP + UTP (R00156, EC 2.7.4.6). Catalysed by nucleoside-diphosphate kinase: ndk.
3. UTP => CTP. Reaction R00571 or R00573. No gene is listed for this step.
4. CTP <=> CDP. ATP + CDP <=> ADP + CTP (R00570, EC 2.7.4.6). Catalysed by nucleoside-diphosphate kinase: ndk.

## Further reactions
  Adenosine => Inosine. Adenosine + H2O <=> Inosine + Ammonia (R01560, EC 3.5.4.4). Catalysed by adenosine deaminase: add (CU7111_0424); purine-nucleoside/S-methyl-5'-thioadenosine phosphorylase / adenosine deaminase: CU7111_1183.
  Inosine <=> Hypoxanthine. Inosine + Orthophosphate <=> Hypoxanthine + alpha-D-Ribose 1-phosphate (R01863, EC 2.4.2.1). Catalysed by purine-nucleoside phosphorylase: deoD (CU7111_0434); purine-nucleoside/S-methyl-5'-thioadenosine phosphorylase / adenosine deaminase: CU7111_1183.
  Guanosine <=> Guanine. Guanosine + Orthophosphate <=> Guanine + alpha-D-Ribose 1-phosphate (R02147, EC 2.4.2.1). Catalysed by purine-nucleoside phosphorylase: deoD; purine-nucleoside/S-methyl-5'-thioadenosine phosphorylase / adenosine deaminase: CU7111_1183.
  Adenine <=> AMP. AMP + Diphosphate <=> Adenine + 5-Phospho-alpha-D-ribose 1-diphosphate (R00190, EC 2.4.2.7). Catalysed by adenine phosphoribosyltransferase: apt (CU7111_0927).
  Hypoxanthine => IMP. IMP + Diphosphate <=> Hypoxanthine + 5-Phospho-alpha-D-ribose 1-diphosphate (R01132, EC 2.4.2.8). Catalysed by hypoxanthine phosphoribosyltransferase: hpt (CU7111_1641).
  dGTP => Deoxyguanosine. dGTP + H2O <=> Deoxyguanosine + Triphosphate (R01856, EC 3.1.5.1). Catalysed by dGTPase: dgt (CU7111_1301).
  Deoxyguanosine <=> Guanine. Deoxyguanosine + Orthophosphate <=> Guanine + 2-Deoxy-D-ribose 1-phosphate (R01969, EC 2.4.2.1). Catalysed by purine-nucleoside phosphorylase: deoD.
  Guanine => GMP. GMP + Diphosphate <=> Guanine + 5-Phospho-alpha-D-ribose 1-diphosphate (R01229, EC 2.4.2.8). Catalysed by hypoxanthine phosphoribosyltransferase: hpt.
  dGMP <=> dGDP. ATP + dGMP <=> ADP + dGDP (R02090, EC 2.7.4.8). Catalysed by guanylate kinase: gmk.
  Uracil => UMP. UMP + Diphosphate <=> Uracil + 5-Phospho-alpha-D-ribose 1-diphosphate (R00966, EC 2.4.2.9). Catalysed by uracil phosphoribosyltransferase: upp (CU7111_0432); pyrimidine operon attenuation protein / uracil phosphoribosyltransferase: pyrR (CU7111_0949).
  Uridine => Uracil. Uridine + H2O <=> Uracil + D-Ribose (R01080, EC 3.2.2.3). Catalysed by inosine/uridine nucleosidase: iunH2 (CU7111_1922).
  dUMP => dUDP. ATP + dUMP <=> ADP + dUDP (R02098, EC 2.7.4.9). Catalysed by dTMP kinase: tmk.
  dCTP => dUTP. dCTP + H2O <=> dUTP + Ammonia (R02325, EC 3.5.4.13). Catalysed by dCTP deaminase: CU7111_1769.
  dTTP => dTMP. dTTP + H2O <=> dTMP + Diphosphate (R11323, EC 3.6.1.-). Catalysed by nucleoside triphosphate pyrophosphatase: CU7111_0442.
  Inosine => Hypoxanthine. Inosine + H2O <=> Hypoxanthine + D-Ribose (R01770, EC 3.2.2.1, 3.2.2.2). Catalysed by purine nucleosidase: iunH1 (CU7111_1706); inosine/uridine nucleosidase: iunH2.
  Adenosine => Adenine. Adenosine + H2O <=> Adenine + D-Ribose (R01245, EC 3.2.2.1). Catalysed by purine nucleosidase: iunH1.
  Adenosine <=> Adenine. Adenosine + Orthophosphate <=> Adenine + alpha-D-Ribose 1-phosphate (R01561, EC 2.4.2.1). Catalysed by purine-nucleoside phosphorylase: deoD; purine-nucleoside/S-methyl-5'-thioadenosine phosphorylase / adenosine deaminase: CU7111_1183.
  Xanthine => Xanthosine 5'-phosphate. Xanthosine 5'-phosphate + Diphosphate <=> Xanthine + 5-Phospho-alpha-D-ribose 1-diphosphate (R02142, EC 2.4.2.8). Catalysed by hypoxanthine phosphoribosyltransferase: hpt.
  Xanthosine => Xanthine. Xanthosine + H2O <=> Xanthine + D-Ribose (R02143, EC 3.2.2.1). Catalysed by purine nucleosidase: iunH1.
  Xanthosine <=> Xanthine. Xanthosine + Orthophosphate <=> Xanthine + alpha-D-Ribose 1-phosphate (R02297, EC 2.4.2.1). Catalysed by purine-nucleoside phosphorylase: deoD.
  ATP => dATP. ATP + Formate <=> dATP + CO2 + H2O (R11634, EC 1.1.98.6). Catalysed by ribonucleoside-triphosphate reductase (formate): nrdD (CU7111_0298).
  GTP => dGTP. GTP + Formate <=> dGTP + CO2 + H2O (R11633, EC 1.1.98.6). Catalysed by ribonucleoside-triphosphate reductase (formate): nrdD.
  UTP => UMP. UTP + H2O <=> UMP + Diphosphate (R00662, EC 3.6.1.-). Catalysed by nucleoside triphosphate pyrophosphatase: CU7111_0442.
  UTP => dUTP. UTP + Formate <=> dUTP + CO2 + H2O (R11635, EC 1.1.98.6). Catalysed by ribonucleoside-triphosphate reductase (formate): nrdD.
  CTP => CMP. CTP + H2O <=> CMP + Diphosphate (R00515, EC 3.6.1.-). Catalysed by nucleoside triphosphate pyrophosphatase: CU7111_0442.
  CTP => dCTP. CTP + Formate <=> dCTP + CO2 + H2O (R11636, EC 1.1.98.6). Catalysed by ribonucleoside-triphosphate reductase (formate): nrdD.
  Guanosine => Guanine. Guanosine + H2O <=> Guanine + D-Ribose (R01677, EC 3.2.2.1). Catalysed by purine nucleosidase: iunH1.
  XTP => Xanthosine 5'-phosphate. XTP + H2O <=> Xanthosine 5'-phosphate + Diphosphate (R02720, EC 3.6.1.66). Catalysed by XTP/dITP diphosphohydrolase: CU7111_1416.
  dIDP <=> dITP. ATP + dIDP <=> ADP + dITP (R03530, EC 2.7.4.6). Catalysed by nucleoside-diphosphate kinase: ndk.
  dITP => 2'-Deoxyinosine 5'-phosphate. dITP + H2O <=> 2'-Deoxyinosine 5'-phosphate + Diphosphate (R03531, EC 3.6.1.66). Catalysed by XTP/dITP diphosphohydrolase: CU7111_1416.
  Deoxyinosine <=> Hypoxanthine. Deoxyinosine + Orthophosphate <=> Hypoxanthine + 2-Deoxy-D-ribose 1-phosphate (R02748, EC 2.4.2.1). Catalysed by purine-nucleoside phosphorylase: deoD.
  IDP <=> ITP. ATP + IDP <=> ADP + ITP (R00722, EC 2.7.4.6). Catalysed by nucleoside-diphosphate kinase: ndk.
  dAMP <=> dADP. ATP + dAMP <=> ADP + dADP (R01547, EC 2.7.4.3). Catalysed by adenylate kinase: adk.
  Deoxyadenosine => Deoxyinosine. Deoxyadenosine + H2O <=> Deoxyinosine + Ammonia (R02556, EC 3.5.4.4). Catalysed by adenosine deaminase: add.
  Deoxyadenosine <=> Adenine. Deoxyadenosine + Orthophosphate <=> Adenine + 2-Deoxy-D-ribose 1-phosphate (R02557, EC 2.4.2.1). Catalysed by purine-nucleoside phosphorylase: deoD.

This pathway is Nucleotide metabolism - Corynebacterium urealyticum DSM 7111.
KEGG pathway cua01232
Class: Pathway map

## Modules complete in this genome
  Adenine ribonucleotide biosynthesis, IMP => ADP,ATP (M00049)
  Guanine ribonucleotide biosynthesis, IMP => GDP,GTP (M00050)
  Deoxyribonucleotide biosynthesis, ADP/GDP/CDP/UDP => dATP/dGTP/dCTP/dUTP (M00053)
  Pyrimidine deoxyribonucleotide biosynthesis, UDP => dTTP (M00938)
